A KEGG organism pathway
Organism: Brucella suis ZW046 (Prokaryotes > Bacteria > Alphaproteobacteria > Brucella)
Projected from a reference pathway through KEGG orthologs, so not all of it need apply to this organism.

Interactions and regulation (reference wiring, genes placed by orthology):
  Key: -> activation, -| inhibition, => induced expression, =| repressed expression, --- binding, -+- dissociation, ..> indirect effect, -/- lost interaction, ... state change.
  IY72_09425 [MMAB] -> Cob(II)alamin (binding/association)
  Cobamide coenzyme -> IY72_05640 [MUT]

Genes:
  IY72_09425: cob(I)yrinic acid a c-diamide adenosyltransferase [K00798; EC 2.5.1.17]
  IY72_05640: methylmalonyl-CoA mutase [K01847; EC 5.4.99.2]
  IY72_00785: methionine synthase [K00548; EC 2.1.1.13]

Name of this pathway: Cobalamin transport and metabolism - Brucella suis ZW046
KEGG pathway bsg04980
Class: Organismal Systems > Digestive system
